One subsystem of Path2Models BMID000000141502, a genome-scale metabolic model of Escherichia coli O139:H28 (strain E24377A / ETEC): 2 reactions and 4 genes.
The model assigns no subsystems; reactions are grouped by the KEGG pathway of their KEGG reaction, so a group may be only a fragment of its pathway. Arrows are two-way because the pipeline did not curate directions.

- CoA + 3-oxo-3-phenylpropionyl-CoA ⇌ acetyl-CoA(4-) + benzoyl-CoA in the intracellular. R05506 (EC 2.3.1.-, 2.3.1.16), encoded by EcE24377A_2638 or EcE24377A_4364.
- H(+) + NADH(2-) + ethylbenzene + dioxygen ⇌ cis-1,2-dihydro-3-ethylcatechol + NAD(+) in the intracellular. R05440 (EC 1.14.12.-), encoded by EcE24377A_2825 or EcE24377A_2827.

Subsystem: Ethylbenzene degradation